# Amino sugar and nucleotide sugar metabolism - Xylella fastidiosa MUL0034
KEGG pathway xfl00520
Organism: Xylella fastidiosa MUL0034 (Prokaryotes > Bacteria > other Gammaproteobacteria > Xylella)
Projected from a reference pathway through KEGG orthologs, so not all of it need apply to this organism.
Only part of this genome's gene assignments is listed here.
Class: Metabolism > Glycan biosynthesis and metabolism

UDP-MurNAc biosynthesis, Fru-6P => UDP-MurNAc (module M00995, complete in this genome):
Step 1: D-Fructose 6-phosphate => D-Glucosamine 6-phosphate. L-Glutamine + D-Fructose 6-phosphate <=> L-Glutamate + D-Glucosamine 6-phosphate (R00768, EC 2.6.1.16). Catalysed by glutamine---fructose-6-phosphate transaminase (isomerizing): P303_03345, P303_11360.
Step 2: D-Glucosamine 6-phosphate <=> alpha-D-Glucosamine 1-phosphate. alpha-D-Glucosamine 1-phosphate <=> D-Glucosamine 6-phosphate (R02060, EC 5.4.2.10). Catalysed by phosphoglucosamine mutase: glmM (P303_03360).
Step 3: alpha-D-Glucosamine 1-phosphate => N-Acetyl-alpha-D-glucosamine 1-phosphate. Acetyl-CoA + alpha-D-Glucosamine 1-phosphate <=> CoA + N-Acetyl-alpha-D-glucosamine 1-phosphate (R05332, EC 2.3.1.157). Catalysed by bifunctional UDP-N-acetylglucosamine pyrophosphorylase / glucosamine-1-phosphate N-acetyltransferase: glmU (P303_01610).
Step 4: N-Acetyl-alpha-D-glucosamine 1-phosphate => UDP-N-acetyl-alpha-D-glucosamine. UTP + N-Acetyl-alpha-D-glucosamine 1-phosphate <=> Diphosphate + UDP-N-acetyl-alpha-D-glucosamine (R00416, EC 2.7.7.23). Catalysed by bifunctional UDP-N-acetylglucosamine pyrophosphorylase / glucosamine-1-phosphate N-acetyltransferase: glmU.
Step 5: UDP-N-acetyl-alpha-D-glucosamine => UDP-N-acetyl-3-(1-carboxyvinyl)-D-glucosamine. Phosphoenolpyruvate + UDP-N-acetyl-alpha-D-glucosamine <=> UDP-N-acetyl-3-(1-carboxyvinyl)-D-glucosamine + Orthophosphate (R00660, EC 2.5.1.7). Catalysed by UDP-N-acetylglucosamine 1-carboxyvinyltransferase: P303_03130.
Step 6: UDP-N-acetyl-3-(1-carboxyvinyl)-D-glucosamine => UDP-N-acetylmuramate. UDP-N-acetylmuramate + NAD+ <=> UDP-N-acetyl-3-(1-carboxyvinyl)-D-glucosamine + NADH + H+ (R03191, EC 1.3.1.98). Catalysed by UDP-N-acetylmuramate dehydrogenase: P303_12770. Alternatively: UDP-N-acetylmuramate + NADP+ <=> UDP-N-acetyl-3-(1-carboxyvinyl)-D-glucosamine + NADPH + H+ (R03192, EC 1.3.1.98). Catalysed by UDP-N-acetylmuramate dehydrogenase: P303_12770.

UDP-MurNAc biosynthesis, anhMurNAc => UDP-MurNAc (module M00996, complete in this genome):
Step 1: 1,6-Anhydro-N-acetyl-beta-muramate => N-Acetylmuramic acid 6-phosphate. ATP + 1,6-Anhydro-N-acetyl-beta-muramate + H2O <=> ADP + N-Acetylmuramic acid 6-phosphate (R12755, EC 2.7.1.170). Catalysed by anhydro-N-acetylmuramic acid kinase: P303_11255.
Step 2: N-Acetylmuramic acid 6-phosphate => N-Acetylmuramate. N-Acetylmuramic acid 6-phosphate + H2O <=> N-Acetylmuramate + Orthophosphate (R11785, EC 3.1.3.105). Catalysed by N-acetyl-D-muramate 6-phosphate phosphatase: P303_07180.
Step 3: N-Acetylmuramate => N-Acetylmuramic acid alpha-1-phosphate. N-Acetylmuramate + ATP <=> N-Acetylmuramic acid alpha-1-phosphate + ADP (R11024, EC 2.7.1.221). Catalysed by N-acetylmuramate 1-kinase: P303_07555.
Step 4: N-Acetylmuramic acid alpha-1-phosphate => UDP-N-acetylmuramate. N-Acetylmuramic acid alpha-1-phosphate + UTP <=> UDP-N-acetylmuramate + Diphosphate (R11025, EC 2.7.7.99). Catalysed by N-acetyl-alpha-D-muramate 1-phosphate uridylyltransferase: P303_07560.

UDP-Glc biosynthesis, Glc => UDP-Glc (module M00549, complete in this genome):
Step 1: alpha-D-Glucose => alpha-D-Glucose 6-phosphate. ATP + alpha-D-Glucose <=> ADP + alpha-D-Glucose 6-phosphate (R01786, EC 2.7.1.2). Catalysed by glucokinase: P303_01185, P303_03325.
Step 2: alpha-D-Glucose 6-phosphate <=> D-Glucose 1-phosphate. D-Glucose 1-phosphate <=> alpha-D-Glucose 6-phosphate (R00959, EC 5.4.2.2). Catalysed by phosphomannomutase / phosphoglucomutase: P303_10770, P303_11310.
Step 3: D-Glucose 1-phosphate <=> UDP-glucose. UTP + D-Glucose 1-phosphate <=> Diphosphate + UDP-glucose (R00289, EC 2.7.7.9). Catalysed by UTP--glucose-1-phosphate uridylyltransferase: P303_06990.

GDP-Man biosynthesis, Fru-6P => GDP-Man (module M01000, complete in this genome):
Step 1: D-Fructose 6-phosphate <=> D-Mannose 6-phosphate. D-Mannose 6-phosphate <=> D-Fructose 6-phosphate (R00772, EC 5.3.1.8). Catalysed by mannose-1-phosphate guanylyltransferase / mannose-6-phosphate isomerase: cpsB (P303_10775).
Step 2: D-Mannose 6-phosphate <=> D-Mannose 1-phosphate (R01818, EC 5.4.2.8). Catalysed by phosphomannomutase / phosphoglucomutase: P303_10770, P303_11310.
Step 3: D-Mannose 1-phosphate <=> GDP-mannose. GTP + D-Mannose 1-phosphate <=> Diphosphate + GDP-mannose (R00885, EC 2.7.7.13). Catalysed by mannose-1-phosphate guanylyltransferase / mannose-6-phosphate isomerase: cpsB.

UDP-GlcA/GalA biosynthesis, UDP-Glc => UDP-GlcA => UDP-GalA (module M00999, complete in this genome):
Step 1: UDP-glucose => UDP-glucuronate. UDP-glucose + H2O + 2 NAD+ <=> UDP-glucuronate + 2 NADH + 2 H+ (R00286, EC 1.1.1.22). Catalysed by UDPglucose 6-dehydrogenase: P303_05485.
Step 2: UDP-glucuronate <=> UDP-D-galacturonate (R01385, EC 5.1.3.6). Catalysed by UDP-glucuronate 4-epimerase: P303_06270.

Further reactions:
* UDP-glucuronate => UDP-D-xylose. UDP-glucuronate <=> UDP-D-xylose + CO2 (R01384, EC 4.1.1.35). Catalysed by UDP-glucuronate decarboxylase: P303_07470.
* N-Acetyl-D-glucosamine 6-phosphate => D-Glucosamine 6-phosphate. N-Acetyl-D-glucosamine 6-phosphate + H2O <=> D-Glucosamine 6-phosphate + Acetate (R02059, EC 3.5.1.25). Catalysed by N-acetylglucosamine-6-phosphate deacetylase: P303_03350.
* N-Acetyl-D-glucosamine => N-Acetyl-alpha-D-glucosamine 1-phosphate. N-Acetyl-D-glucosamine + ATP <=> N-Acetyl-alpha-D-glucosamine 1-phosphate + ADP (R08968, EC 2.7.1.162, 2.7.1.-). Catalysed by N-acetylmuramate 1-kinase: P303_07555.
* Chitobiose => N-Acetyl-D-glucosamine. Chitobiose + H2O <=> 2 N-Acetyl-D-glucosamine (R00022, EC 3.2.1.52). Catalysed by beta-N-acetylhexosaminidase: P303_06630; hexosaminidase: P303_00720.
* alpha-D-Glucose 6-phosphate <=> beta-D-Fructose 6-phosphate (R02740, EC 5.3.1.9). Catalysed by glucose-6-phosphate isomerase: P303_10925.
* alpha-D-Glucose 6-phosphate <=> D-Fructose 6-phosphate (R13199, EC 5.3.1.9). Catalysed by glucose-6-phosphate isomerase: P303_10925.
* D-Glucose 1-phosphate => dTDP-glucose. dTTP + D-Glucose 1-phosphate <=> Diphosphate + dTDP-glucose (R02328, EC 2.7.7.24). Catalysed by glucose-1-phosphate thymidylyltransferase: P303_10795.
* D-Mannose => D-Mannose 6-phosphate. Protein N(pi)-phospho-L-histidine + D-Mannose <=> Protein histidine + D-Mannose 6-phosphate (R02630, EC 2.7.1.191). Catalysed by mannose PTS system EIIA component: P303_03075.

Modules complete in this genome:
* UDP-Glc biosynthesis, Glc => UDP-Glc (M00549)
* UDP-GlcNAc biosynthesis, prokaryotes, Fru-6P => UDP-GlcNAc (M00909)
* UDP-MurNAc biosynthesis, Fru-6P => UDP-MurNAc (M00995)
* UDP-GlcA/GalA biosynthesis, UDP-Glc => UDP-GlcA => UDP-GalA (M00999)
* UDP-MurNAc biosynthesis, anhMurNAc => UDP-MurNAc (M00996)
* GDP-Man biosynthesis, Fru-6P => GDP-Man (M01000)
